Valine, leucine and isoleucine degradation in Paenibacillus bovis
Subsystem of KBase model GCF_001421015.2, a genome-scale metabolic model of Paenibacillus bovis. It holds 13 reactions and 5 genes.
The model file names no subsystems; reactions are grouped by the subsystem or pathway that their identifiers have in BiGG, VMH, KEGG or MetaCyc, so a group may be only a fragment of its pathway.

1. (2S,3S)-3-hydroxy-2-methylbutanoyl-CoA:NAD+ oxidoreductase, EC 1.1.1.178, 1.1.1.35
   NAD + 2-methyl-3-hydroxy-butyryl-CoA ⇌ NADH + H+ + 2-Methylacetoacetyl-CoA  (cytosol)
   Genes: AR543_RS16405

2. 2-methylpropanoyl-CoA:enzyme N6-(dihydrolipoyl)lysine S-(2-methylpropanoyl)transferase, EC 2.3.1.168
   Dihydrolipoamide + Isobutyryl-CoA ⇌ CoA + S-(2-Methylpropionyl)-dihydrolipoamide  (cytosol)
   Genes: AR543_RS16965

3. rxn07431, EC 1.2.4.4
   Lipoamide + 2-Methyl-1-hydroxypropyl-TPP ⇌ TPP + S-(2-Methylpropionyl)-dihydrolipoamide  (cytosol)
   Genes: AR543_RS16975 and AR543_RS16970

4. rxn07434, EC 1.2.4.4
   TPP + H+ + 3MOP → CO2 + 2-Methyl-1-hydroxybutyl-TPP  (cytosol)
   Genes: AR543_RS16975 and AR543_RS16970

5. rxn07435, EC 1.2.4.4
   Lipoamide + 2-Methyl-1-hydroxybutyl-TPP ⇌ TPP + S-(2-Methylbutanoyl)-dihydrolipoamide-E  (cytosol)
   Genes: AR543_RS16975 and AR543_RS16970

6. rxn07433, EC 1.2.4.4
   Lipoamide + 3-Methyl-1-hydroxybutyl-TPP ⇌ TPP + S-(3-Methylbutanoyl)-dihydrolipoamide-E  (cytosol)
   Genes: AR543_RS16970 and AR543_RS16975

7. rxn07430, EC 1.2.4.4
   TPP + H+ + 3-Methyl-2-oxobutanoate → CO2 + 2-Methyl-1-hydroxypropyl-TPP  (cytosol)
   Genes: AR543_RS16975 and AR543_RS16970

8. rxn07432, EC 1.2.4.4
   TPP + H+ + 4MOP → CO2 + 3-Methyl-1-hydroxybutyl-TPP  (cytosol)
   Genes: AR543_RS16970 and AR543_RS16975

9. 3-methylbutanoyl-CoA:enzyme N6-(dihydrolipoyl)lysine S-(3-methylbutanoyl)transferase, EC 2.3.1.168
   Dihydrolipoamide + Isovaleryl-CoA ⇌ CoA + S-(3-Methylbutanoyl)-dihydrolipoamide-E  (cytosol)
   Genes: AR543_RS16965

10. (S)-2-methylbutanoyl-CoA:enzyme N6-(dihydrolipoyl)lysine S-(2-methylbutanoyl)transferase, EC 2.3.1.168
   Dihydrolipoamide + 2-Methylbutyryl-CoA ⇌ CoA + S-(2-Methylbutanoyl)-dihydrolipoamide-E  (cytosol)
   Genes: AR543_RS16965

11. L-Isoleucine:2-oxoglutarate aminotransferase, EC 2.6.1.42
   2-Oxoglutarate + L-Isoleucine ⇌ L-Glutamate + 3MOP  (cytosol)
   Genes: AR543_RS01450

12. L-Valine:2-oxoglutarate aminotransferase, EC 2.6.1.42, 2.6.1.6
   2-Oxoglutarate + L-Valine ⇌ L-Glutamate + 3-Methyl-2-oxobutanoate  (cytosol)
   Genes: AR543_RS01450

13. L-Leucine:2-oxoglutarate aminotransferase, EC 2.6.1.42, 2.6.1.6, 2.6.1.67
   2-Oxoglutarate + L-Leucine ⇌ L-Glutamate + 4MOP  (cytosol)
   Genes: AR543_RS01450